1314.999 (emmamglass/Bacterial_Pathogens_GENRE_Database): Glycerophospholipid metabolism
Organism: Streptococcus pyogenes
16 reactions and 11 genes.
The model file names no subsystems; reactions are grouped by the subsystem or pathway that their identifiers have in BiGG, VMH, KEGG or MetaCyc, so a group may be only a fragment of its pathway.
Gene identifiers with a prefix, such as pcu:PC_RS00030, appear to be sequence matches in KEGG and can belong to other species.

1. 2-Acyl-sn-glycero-3-phosphoethanolamine O-acyltransferase (rxn06803_c), EC 2.3.1.40
   L-1-Lysophosphatidylethanolamine + Acyl-[acyl-carrier protein] <=> Phosphatidylethanolamine + ACP  (cytosol)
   Genes: pcu:PC_RS00030

2. Phsophatidyl-L-serine carboxy-lyase (rxn06090_c), EC 4.1.1.65
   ps_BS + H+ <=> CO2 + Phosphatidylethanolamine  (cytosol)
   Genes: lbj:LBJ_1632

3. S-Adenosyl-L-methionine:phosphatidylethanolamine N-methyltransferase (rxn06091_c), EC 2.1.1.17
   S-Adenosyl-L-methionine + Phosphatidylethanolamine <=> Phosphatidyl-N-methylethanolamine + S-Adenosyl-homocysteine + H+  (cytosol)
   Genes: ome:OLMES_4446

4. S-Adenosyl-L-Methionine:Phosphatidyl-N-Dimethylethanolamine N-Methyltransferase (rxn32753_c), EC 2.1.1.71
   Phosphatidyl-N-dimethylethanolamine + S-Adenosyl-L-methionine <=> Lecithin + S-Adenosyl-homocysteine + H+  (cytosol)
   Genes: ome:OLMES_4446

5. Phosphatidyl-N-Methylethanolamine N-Methyltransferase (rxn33063_c), EC 2.1.1.71
   S-Adenosyl-L-methionine + Phosphatidyl-N-methylethanolamine <=> S-Adenosyl-homocysteine + H+ + Phosphatidyl-N-dimethylethanolamine  (cytosol)
   Genes: ome:OLMES_4446

6. rxn07255 (rxn07255_c)
   L-Serine + Lecithin <=> Choline + ps_BS  (cytosol)

7. Glycerophosphodiester phosphodiesterase (Glycerophosphoethanolamine) (rxn29959_c), EC 3.1.4.2, 3.1.4.46
   Glycerophosphoethanolamine + H2O => Aminoethanol + H+ + Glycerol-3-phosphate  (cytosol)
   Genes: sph:MGAS10270_Spy0706

8. 1.1.1.8-RXN (rxn37873_c), EC 1.1.1.94
   Glycerol-3-phosphate + NAD <=> Glycerone-phosphate + NADH + H+  (cytosol)
   Genes: spy:SPy_0226

9. Glycerol-3-Phosphate Dehydrogenase (Nad(P)+)-(Nadp) (rxn31786_c), EC 1.1.1.94
   NADP + Glycerol-3-phosphate <=> NADPH + H+ + Glycerone-phosphate  (cytosol)
   Genes: spy:SPy_0226

10. CDPdiacylglycerol:sn-glycerol-3-phosphate 3-phosphatidyltransferase (rxn06045_c), EC 2.7.8.5
   CDP-diacylglycerol + Glycerol-3-phosphate <=> CMP + H+ + Phosphatidylglycerophosphate  (cytosol)
   Genes: spy:SPy_2196

11. Phosphatidylglycerophosphate phosphohydrolase (rxn06080_c), EC 3.1.3.27
   Phosphatidylglycerophosphate + H2O <=> Phosphate + Phosphatidylglycerol  (cytosol)
   Genes: spb:M28_Spy1548 or bpu:BPUM_2891

12. cardiolipin synthase (rxn07267_c), EC 2.7.8.-
   2 Phosphatidylglycerol <=> Cardiolipin + Glycerol  (cytosol)
   Genes: spm:spyM18_1164

13. Glycerol-3-Phosphate Oxidase (rxn35164_c), EC 1.1.3.21
   O2 + Glycerol-3-phosphate => H2O2 + Glycerone-phosphate  (cytosol)
   Genes: spy:SPy_1683

14. CTP:sn-glycerol-3-phosphate cytidylyltransferase (rxn00621_c), EC 2.7.7.39
   CTP + Glycerol-3-phosphate <=> PPi + CDPglycerol  (cytosol)

15. Sn-Glycero-3-Phosphocholine Glycerophosphohydrolase (rxn33398_c), EC 3.1.4.2, 3.1.4.46
   Glycerophosphocholine + H2O => Choline + H+ + Glycerol-3-phosphate  (cytosol)
   Genes: sph:MGAS10270_Spy0706

16. CTP:phosphatidate cytidyltransferase (rxn06043_c), EC 2.7.7.41
   CTP + 1,2-diacyl-sn-glycerol 3-phosphate <=> PPi + CDP-diacylglycerol  (cytosol)
   Genes: spy:SPy_1964